151 (SBRG/bigg_models): penicillin breakdown
Organism: an organism or community that the file does not name
3 reactions and 4 genes.

1. 6 aminopenicillanic acid transport via outer membrane porin (6APAt1)
   6 Aminopenicillanic acid [extracellular] ⇌ 6 Aminopenicillanic acid [periplasm]
   Genes: ECW_m1249 or ECW_m1790 or ECW_m0464

2. Penicillin Amidase (PENAM), EC 3.5.1.11
   H2O + Penicillin G ⇌ 6 Aminopenicillanic acid + Phenylacetic acid  (periplasm)
   Genes: ECW_m2311

3. Penicillin transport via outer membrane porin (PENGt1)
   Penicillin G [extracellular] ⇌ Penicillin G [periplasm]
   Genes: ECW_m1249 or ECW_m1790 or ECW_m0464

Genes: ECW_m1249, ECW_m1790, ECW_m0464, ECW_m2311